One subsystem of AGORA2 Streptococcus pneumoniae GA62331, a genome-scale metabolic model of Streptococcus pneumoniae GA62331, version 2.01: 3 reactions and 1 gene.

1. Myo-Inositol 1-Phosphatase, EC 3.1.3.25
   H2O + 1D-myo-inositol 1-phosphate(2-) -> myo-inositol + phosphate  (cytosol)
   Genes: CN35_RS09965

2. Myo-Inositol 3-Phosphatase, EC 3.1.3.25
   H2O + 1D-myo-inositol 3-phosphate(2-) -> myo-inositol + phosphate  (cytosol)
   Genes: CN35_RS09965

3. Myo-Inositol 4-Phosphatase, EC 3.1.3.25
   H2O + 1D-myo-inositol 4-phosphate(2-) -> myo-inositol + phosphate  (cytosol)
   Genes: CN35_RS09965

Subsystem: Inositol phosphate metabolism